Sterol biosynthesis in an organism or community that the file does not name
Subsystem of S. cerevisiae genome-scale model (GargoyleLizy/HPC_Python_parallel_subp), a genome-scale metabolic model of an organism or community that the file does not name. It holds 31 reactions.

1. Mevalonate kinase, EC 2.7.1.36
   (R)-mevalonate + ATP → (R)-5-phosphomevalonate + ADP  (c)

2. Phosphomevalonate kinase, EC 2.7.4.2
   (R)-5-phosphomevalonate + ATP → (R)-5-diphosphomevalonate + ADP  (c)

3. Diphosphomevalonate decarboxylase, EC 4.1.1.33
   (R)-5-diphosphomevalonate + ATP → ADP + CO2 + isopentenyl diphosphate + phosphate  (c)

4. Isopentenyl-diphosphate Delta-isomerase, EC 5.3.3.2
   isopentenyl diphosphate ⇌ dimethylallyl diphosphate  (c)

5. Dimethylallyltranstransferase, EC 2.5.1.1
   dimethylallyl diphosphate + isopentenyl diphosphate → geranyl diphosphate + diphosphate  (c)

6. Geranyltranstransferase, EC 2.5.1.10
   geranyl diphosphate + isopentenyl diphosphate → diphosphate + 2-trans,6-trans-farnesyl diphosphate  (c)

7. Squalene synthetase, EC 2.5.1.21
   NADPH + 2 2-trans,6-trans-farnesyl diphosphate → NADP(+) + 2 diphosphate + squalene  (c)

8. 3-hydroxy-3-methylglutaryl-coenzyme A reductase 2, EC 1.1.1.34
   (R)-mevalonate + coenzyme A + 2 NADP(+) ⇌ (S)-3-hydroxy-3-methylglutaryl-CoA + 2 NADPH  (c)

9. Hydroxymethylglutaryl-CoA synthase, EC 2.3.3.10
   (S)-3-hydroxy-3-methylglutaryl-CoA + coenzyme A ⇌ acetoacetyl-CoA + acetyl-CoA  (c)

10. 3-hydroxy-3-methylglutaryl-coenzyme A reductase 1, EC 1.1.1.34
   (R)-mevalonate + coenzyme A + 2 NADP(+) ⇌ (S)-3-hydroxy-3-methylglutaryl-CoA + 2 NADPH  (c)

11. Squalene monooxygenase, EC 1.14.99.7
   NADP(+) + oxygen + squalene → (S)-2,3-epoxysqualene + NADPH  (c)

12. Lanosterol synthase, EC 5.4.99.7
   (S)-2,3-epoxysqualene → lanosterol  (c)

13. Cytochrome P450 51, EC 1.14.13.70
   lanosterol + oxygen + reduced flavoprotein → 4,4-dimethylcholesta-8,14,24-trienol + oxidized flavoprotein  (c)

14. C-14 sterol reductase, EC 1.3.1.70
   4,4-dimethylcholesta-8,14,24-trienol + NADPH → 4,4-dimethylzymosterol + NADP(+)  (c)

15. C-4 methylsterol oxidase, EC 1.14.13.72
   4,4-dimethylzymosterol + 3 oxygen → intermediate methylzymosterol I  (c)

16. Sterol-4-alpha-carboxylate 3-dehydrogenase, decarboxylating, EC 1.1.1.170
   intermediate methylzymosterol I → CO2 + intermediate methylzymosterol II  (c)

17. 3-keto-steroid reductase, EC 1.1.1.270
   intermediate methylzymosterol II + NADPH → 4alpha-methylzymosterol + NADP(+)  (c)

18. C-4 methylsterol oxidase, EC 1.14.13.72
   4alpha-methylzymosterol + 3 oxygen → intermediate zymosterol I  (c)

19. Sterol-4-alpha-carboxylate 3-dehydrogenase, decarboxylating, EC 1.1.1.170
   intermediate zymosterol I → CO2 + intermediate zymosterol II  (c)

20. 3-keto-steroid reductase, EC 1.1.1.270
   intermediate zymosterol II + NADPH → NADP(+) + zymosterol  (c)

21. Sterol 24-C-methyltransferase, EC 2.1.1.41
   S-adenosyl-L-methionine + zymosterol → fecosterol + S-adenosyl-L-homocysteine  (c)

22. C-8 sterol isomerase, EC 5.-.-.-
   fecosterol → episterol  (c)

23. C-5 sterol desaturase, EC 1.3.3.-
   episterol + NADPH + oxygen → 5,7,24(28)-ergostatrienol + NADP(+)  (c)

24. Cytochrome P450 61, EC 1.14.14.-
   5,7,24(28)-ergostatrienol + NADPH + oxygen → ergosta-5,7,22,24(28)-tetraen-3beta-ol + NADP(+)  (c)

25. Delta(24(24(1)))-sterol reductase, EC 1.3.1.71
   ergosta-5,7,22,24(28)-tetraen-3beta-ol + NADPH → ergosterol + NADP(+)  (c)

26. cholestenol delta-isomerase
   S-adenosyl-L-methionine + zymosterol → ergosterol + S-adenosyl-L-homocysteine  (c)

27. Hypothetical enzyme
   4alpha-methylzymosterol + NAD(+) + 4 NADPH + 3 oxygen → CO2 + NADH + 4 NADP(+) + zymosterol  (c)

28. Hypothetical enzyme
   lanosterol + NAD(+) + 4 NADPH + 3 oxygen → 4alpha-methylzymosterol + CO2 + NADH + 4 NADP(+)  (c)

29. Mevalonate kinase, EC 2.7.1.36
   (R)-mevalonate + CTP → (R)-5-phosphomevalonate + CDP  (c)

30. Mevalonate kinase, EC 2.7.1.36
   (R)-mevalonate + GTP → (R)-5-phosphomevalonate + GDP  (c)

31. Mevalonate kinase, EC 2.7.1.36
   (R)-mevalonate + UTP → (R)-5-phosphomevalonate + UDP  (c)